Miscellaneous in Prevotella oralis HGA0225
Subsystem of AGORA2 Prevotella oralis HGA0225, a genome-scale metabolic model of Prevotella oralis HGA0225, version 2.01. It holds 13 reactions and 22 genes.
Reactions are grouped by the subsystem they have in other AGORA2 strains.

1. alpha-amino acid:NADP+ oxidoreductase (deaminating)
   alpha-Amino acid + H2O + NADP+ <-> 2-Oxocarboxylate + NADPH + Ammonium  (cytoplasm)
   Genes: WP_016665277.1

2. Aldehyde:oxygen oxidoreductase
   Aldehyde + H2O + O2 -> R total + Hydrogen peroxide + H+  (cytoplasm)
   Genes: WP_004369651.1

3. Amide hydrolase
   Amide + H2O <-> R total + Ammonium  (cytoplasm)
   Genes: WP_036875644.1 or HMPREF1475_RS08375 or HMPREF1475_RS00365 or HMPREF1475_RS10040

4. cyclic 2,3-diphosphoglycerate synthase
   2,3-bisphosphonato-D-glycerate(5-) + ATP + H+ <-> ADP + Cyclic 2,3-bisphospho-D-glycerate + phosphate  (cytoplasm)
   Genes: HMPREF1475_RS05590 or WP_004368692.1

5. 2-Deoxyribonucleoside triphosphate:oxydized-thioredoxin 2-oxidoreductase
   2-Deoxyribonucleoside triphosphate + H2O + Oxidized thioredoxin <-> Ribonucleoside triphosphate + Reduced thioredoxin  (cytoplasm)
   Genes: WP_004370589.1

6. D-Glyceraldehyde 3-phosphate phosphatase
   L-arginine + Glyceraldehyde 3-phosphate <-> H+ + L-N2-(2-Carboxyethyl)arginine + phosphate  (cytoplasm)
   Genes: WP_004368796.1 or HMPREF1475_RS06015

7. Peptidylproline Cis-Trans-Isomerase, EC 5.2.1.8
   Peptidylproline-(Omega=0) <-> Peptidylproline-(Omega=180)  (cytoplasm)
   Genes: WP_004368351.1 or WP_004369000.1 or WP_004368999.1 or WP_004368314.1 or WP_004368710.1 or WP_004368168.1 or WP_004369001.1

8. Monoamide of a dicarboxylic acid amidohydrolase
   H2O + Monoamide of a dicarboxylic acid <-> Dicarboxylate + Ammonium  (cytoplasm)
   Genes: HMPREF1475_RS00365

9. [Acetyl-CoA carboxylase] phosphate phosphohydrolase
   [Acetyl-CoA carboxylase] phosphate + H2O <-> [Acetyl-CoA carboxylase] + H+ + phosphate  (cytoplasm)
   Genes: WP_004368303.1

10. S-Adenosyl-L-methionine:tRNA-uridine 3-(3-amino-3-carboxypropyl)transferase
   tRNA-Uridine + S-Adenosyl-L-methionine <-> 5-Methylthioadenosine + 5 H+ + tRNA 3-(3-amino-3-carboxypropyl)-uridine  (cytoplasm)
   Genes: HMPREF1475_RS09620

11. CTP:D-Tagatose 6-Phosphate 1-Phosphotransferase
   D-tagatofuranose 6-phosphate(2-) + CTP <-> D-tagatofuranose 1,6-bisphosphate(4-) + CDP + H+  (cytoplasm)
   Genes: HMPREF1475_RS06645 or HMPREF1475_RS06650

12. ITP:D-Tagatose 6-Phosphate 1-Phosphotransferase
   D-tagatofuranose 6-phosphate(2-) + ITP(3-) <-> D-tagatofuranose 1,6-bisphosphate(4-) + H+ + IDP(3-)  (cytoplasm)
   Genes: HMPREF1475_RS06650 or HMPREF1475_RS06645

13. (S)-Methylmalonate Semialdehyde:Oxygen Oxidoreductase Valine, Leucine And Isoleucine Degradation, EC 1.2.3.1
   Methylmalonate + Hydrogen peroxide + H+ <-> 2-methyl-3-oxopropanoate + H2O + O2  (cytoplasm)
   Genes: WP_004369651.1

Genes: WP_016665277.1, WP_004369651.1, WP_036875644.1, HMPREF1475_RS08375, HMPREF1475_RS00365, HMPREF1475_RS10040, HMPREF1475_RS05590, WP_004368692.1, WP_004370589.1, WP_004368796.1, HMPREF1475_RS06015, WP_004368351.1, WP_004369000.1, WP_004368999.1, WP_004368314.1, WP_004368710.1, WP_004368168.1, WP_004369001.1, WP_004368303.1, HMPREF1475_RS09620, HMPREF1475_RS06645, HMPREF1475_RS06650